Path2Models BMID000000142516: Thiamine metabolism
Organism: Thermus thermophilus JL-18
9 reactions and 8 genes.
The model assigns no subsystems; reactions are grouped by the KEGG pathway of their KEGG reaction, so a group may be only a fragment of its pathway. Arrows are two-way because the pipeline did not curate directions.

reaction | equation | compartment | EC | gene rule | PMID
MNXR48815_i: L-cysteine:[ThiI] sulfurtransferase | L-cysteine zwitterion + [Enzyme]-cysteine ⇌ L-alanine zwitterion + [Enzyme]-S-sulfanylcysteine | intracellular | 2.8.1.7 | TtJL18_0310 or TtJL18_1625 | -
MNXR17315_i: R07461 | [Enzyme]-S-sulfanylcysteine + C15813 ⇌ C15814 | intracellular | - | TtJL18_1894 | -
MNXR55840_i: ATP:4-amino-2-methyl-5-phosphomethylpyrimidine phosphotransferase | 2-Methyl-4-amino-5-hydroxymethylpyrimidine diphosphate + ADP ⇌ ATP + 4-amino-2-methyl-5-phosphonatomethylpyrimidine(2-) | intracellular | 2.7.4.7 | TtJL18_1391 | -
MNXR2985_i: ATP:4-amino-5-hydroxymethyl-2-methylpyrimidine 5-phosphotransferase | H(+) + ADP + 4-amino-2-methyl-5-phosphonatomethylpyrimidine(2-) ⇌ ATP + 4-amino-5-hydroxymethyl-2-methylpyrimidine | intracellular | 2.7.1.49 | TtJL18_1391 | -
MNXR15334_i: R03472 | 4-amino-5-hydroxymethyl-2-methylpyrimidine ⇌ 5-amino-1-(5-phosphonato-D-ribosyl)imidazol-3-ium | intracellular | - | TtJL18_1393 | -
MNXR55960_i: 2-methyl-4-amino-5-hydroxymethylpyrimidine-diphosphate:4-methyl-5-(2-phosphoethyl)-thiazole 2-methyl-4-aminopyridine-5-methenyltransferase | H(+) + 2-Methyl-4-amino-5-hydroxymethylpyrimidine diphosphate + 4-methyl-5-(2-phosphonatooxyethyl)thiazole(2-) ⇌ diphosphate(3-) + thiamine(1+) monophosphate(2-) | intracellular | 2.5.1.3 | TtJL18_1397 | -
MNXR55959_i: ATP:thiamin-phosphate phosphotransferase | ATP + thiamine(1+) monophosphate(2-) ⇌ ADP + Thiamine diphosphate | intracellular | 2.7.4.16 | TtJL18_1656 | -
MNXR55934_i: Thiamin diphosphate phosphohydrolase | H2O + Thiamine diphosphate ⇌ H(+) + thiamine(1+) monophosphate(2-) + phosphate | intracellular | 3.6.1.15 | TtJL18_1656 | -
MNXR1819_i: 1-Deoxy-D-xylulose-5-phosphate pyruvate-lyase (carboxylating) | H(+) + pyruvate + D-glyceraldehyde 3-phosphate ⇌ CO(2) + 1-deoxy-D-xylulose 5-phosphate(2-) | intracellular | 2.2.1.7 | TtJL18_0007 | -